One subsystem of OptFlux repository model iSS884, a genome-scale metabolic model of an organism that the file does not name: 10 reactions and 7 genes.

reaction | equation | compartment | EC | gene rule | PMID
5-amino-6-(5-phosphoribitylamino)uracil:NADP+ 1'-oxidoreductase | NADP+_C21H29N7O17P3 + 5-Amino-6-(5'-phosphoribitylamino)uracil_C9H17N4O9P => 5-Amino-6-(5'-phosphoribosylamino)uracil_C9H15N4O9P + NADPH_C21H30N7O17P3 + H+_H | cytosol | - | PICST_53707 | -
D-ribulose 5-phosphate formate-lyase (L-3,4-dihydroxybutan-2-one | D-Ribulose 5-phosphate_C5H11O8P => Formate_CH2O2 + 3,4-Dihydroxy-2-butanone 4-phosphate_C4H9O6P | cytosol | - | PICST_65046 | -
6,7-dimethyl-8-(1-D-ribityl)lumazine:6,7-dimethyl-8-(1-D-ribityl)lumazine 2,3-butanediyltransferase | 3,4-Dihydroxy-2-butanone 4-phosphate_C4H9O6P + 5-Amino-6-(1-D-ribitylamino)uracil_C9H16N4O6 => Orthophosphate_H3PO4 + 2 H2O_H2O + 6,7-Dimethyl-8-(1-D-ribityl)lumazine_C13H18N4O6 | cytosol | - | - | -
Hydrolases | H2O_H2O + 5-Amino-6-(5'-phosphoribitylamino)uracil_C9H17N4O9P => Orthophosphate_H3PO4 + 5-Amino-6-(1-D-ribitylamino)uracil_C9H16N4O6 | cytosol | - | PICST_74933 or PICST_82137 | -
FAD nucleotidohydrolase | H2O_H2O + FAD_C27H33N9O15P2 => FMN_C17H21N4O9P + AMP_C10H14N5O7P | cytosol | - | - | -
ATP:FMN adenylyltransferase | FMN_C17H21N4O9P + ATP_C10H16N5O13P3 => Diphosphate_P2H4O7 + FAD_C27H33N9O15P2 | cytosol | - | - | -
GTP 7,8-8,9-dihydrolase (diphosphate-forming) | 3 H2O_H2O + GTP_C10H16N5O14P3 => 2,5-Diamino-6-(5'-phosphoribosylamino)-4-pyrimidineone_C9H16N5O8P + Formate_CH2O2 + Diphosphate_P2H4O7 | cytosol | - | PICST_30471 | -
2,5-Diamino-6-hydroxy-4-(5-phosphoribosylamino)-pyrimidine | H2O_H2O + 2,5-Diamino-6-(5'-phosphoribosylamino)-4-pyrimidineone_C9H16N5O8P => 5-Amino-6-(5'-phosphoribosylamino)uracil_C9H15N4O9P + NH3_NH3 | cytosol | - | PICST_33477 | -
6,7-Dimethyl-8-(1-D-ribityl)lumazine:6,7-dimethyl-8-(1-D-ribityl)lumazine 2,3-butanediyltransferase | 2 6,7-Dimethyl-8-(1-D-ribityl)lumazine_C13H18N4O6 => Riboflavin_C17H20N4O6 + 5-Amino-6-(1-D-ribitylamino)uracil_C9H16N4O6 | cytosol | - | - | -
ATP:riboflavin 5'-phosphotransferase | Riboflavin_C17H20N4O6 + ATP_C10H16N5O13P3 => FMN_C17H21N4O9P + ADP_C10H15N5O10P2 | cytosol | - | PICST_50354 | -

Genes: PICST_74933, PICST_82137, PICST_53707, PICST_30471, PICST_33477, PICST_65046, PICST_50354

Subsystem: Riboflavin metabolism